Pathway: Cysteine and methionine metabolism - Salmonella enterica subsp. enterica serovar Tennessee
KEGG pathway senc00270
Organism: Salmonella enterica subsp. enterica serovar Tennessee (Prokaryotes > Bacteria > Enterobacteria > Salmonella)
Projected from a reference pathway through KEGG orthologs, so not all of it need apply to this organism.
Class: Metabolism > Amino acid metabolism

Cysteine and methionine are sulfur-containing amino acids. Cysteine is synthesized from serine through different pathways in different organism groups. In bacteria and plants, cysteine is converted from serine (via acetylserine) by transfer of hydrogen sulfide. In animals, methionine-derived homocysteine is used as sulfur source and its condensation product with serine (cystathionine) is converted to cysteine. Cysteine is metabolized to pyruvate in multiple routes. Methionine is an essential amino acid, which animals cannot synthesize. In bacteria and plants, methionine is synthesized from aspartate. S-Adenosylmethionine (SAM), synthesized from methionine and ATP, is a methyl group donor in many important transfer reactions including DNA methylation for regulation of gene expression. SAM may also be used to regenerate methionine in the methionine salvage pathway.

[Methionine biosynthesis, aspartate => homoserine => methionine (module M00017, complete in this genome)]
(1) L-Aspartate => 4-Phospho-L-aspartate. ATP + L-Aspartate <=> ADP + 4-Phospho-L-aspartate (R00480, EC 2.7.2.4). Catalysed by aspartate kinase: SEET0819_04915; bifunctional aspartokinase / homoserine dehydrogenase 1: thrA (SEET0819_06910); bifunctional aspartokinase / homoserine dehydrogenase 2: metL (SEET0819_04350).
(2) 4-Phospho-L-aspartate => L-Aspartate 4-semialdehyde. L-Aspartate 4-semialdehyde + Orthophosphate + NADP+ <=> 4-Phospho-L-aspartate + NADPH + H+ (R02291, EC 1.2.1.11). Catalysed by aspartate-semialdehyde dehydrogenase: SEET0819_01285.
(3) L-Aspartate 4-semialdehyde <=> L-Homoserine. L-Homoserine + NAD+ <=> L-Aspartate 4-semialdehyde + NADH + H+ (R01773, EC 1.1.1.3). Catalysed by bifunctional aspartokinase / homoserine dehydrogenase 1: thrA; bifunctional aspartokinase / homoserine dehydrogenase 2: metL. Alternatively: L-Homoserine + NADP+ <=> L-Aspartate 4-semialdehyde + NADPH + H+ (R01775, EC 1.1.1.3). Catalysed by bifunctional aspartokinase / homoserine dehydrogenase 1: thrA; bifunctional aspartokinase / homoserine dehydrogenase 2: metL.
(4) L-Homoserine <=> O-Succinyl-L-homoserine. Succinyl-CoA + L-Homoserine <=> CoA + O-Succinyl-L-homoserine (R01777, EC 2.3.1.46). Catalysed by homoserine O-succinyltransferase/O-acetyltransferase: SEET0819_04705.
(5) O-Succinyl-L-homoserine => L-Cystathionine. O-Succinyl-L-homoserine + L-Cysteine <=> L-Cystathionine + Succinate (R03260, EC 2.5.1.48). Catalysed by cystathionine gamma-synthase: SEET0819_04345.
(6) From the product of step 3: L-Homoserine => O-Phospho-L-homoserine. ATP + L-Homoserine <=> ADP + O-Phospho-L-homoserine (R01771, EC 2.7.1.39). Catalysed by homoserine kinase: SEET0819_06915.
(7) O-Phospho-L-homoserine => L-Cystathionine. Reaction R13363. No gene is listed for this step.
(8) L-Cystathionine => L-Homocysteine. L-Cystathionine + H2O <=> L-Homocysteine + Ammonia + Pyruvate (R01286, EC 4.4.1.13). Catalysed by cysteine-S-conjugate beta-lyase: SEET0819_15095, SEET0819_22810; cysteine-S-conjugate beta-lyase: SEET0819_14475.
(9) L-Homocysteine => L-Methionine. 5-Methyltetrahydrofolate + L-Homocysteine <=> Tetrahydrofolate + L-Methionine (R00946, EC 2.1.1.13). Catalysed by 5-methyltetrahydrofolate--homocysteine methyltransferase: metH (SEET0819_04740). Alternatively: 5-Methyltetrahydropteroyltri-L-glutamate + L-Homocysteine <=> Tetrahydropteroyltri-L-glutamate + L-Methionine (R04405, EC 2.1.1.14). Catalysed by 5-methyltetrahydropteroyltriglutamate--homocysteine methyltransferase: SEET0819_03660.

[Cysteine biosynthesis, serine => cysteine (module M00021, complete in this genome)]
(1) L-Serine <=> O-Acetyl-L-serine. L-Serine + Acetyl-CoA <=> O-Acetyl-L-serine + CoA (R00586, EC 2.3.1.30). Catalysed by serine O-acetyltransferase: cysE (SEET0819_02255).
(2) O-Acetyl-L-serine + Hydrogen sulfide => L-Cysteine. O-Acetyl-L-serine + Hydrogen sulfide <=> L-Cysteine + Acetate (R00897, EC 2.5.1.47). Catalysed by cysteine synthase: SEET0819_19600, SEET0819_09250.

[Cysteine biosynthesis, methionine => cysteine (module M00609, partly present)]
(1) L-Methionine => S-Adenosyl-L-methionine. Orthophosphate + Diphosphate + S-Adenosyl-L-methionine <=> ATP + L-Methionine + H2O (R00177, EC 2.5.1.6). Catalysed by S-adenosylmethionine synthetase: SEET0819_22430.
(2) S-Adenosyl-L-methionine => S-Adenosyl-L-homocysteine. Reaction R10404. No gene is listed for this step.
(3) S-Adenosyl-L-homocysteine => S-Ribosyl-L-homocysteine. S-Adenosyl-L-homocysteine + H2O <=> S-Ribosyl-L-homocysteine + Adenine (R00194, EC 3.2.2.9). Catalysed by adenosylhomocysteine nucleosidase: SEET0819_07965.
(4) S-Ribosyl-L-homocysteine => L-Homocysteine. S-Ribosyl-L-homocysteine <=> (S)-4,5-Dihydroxypentane-2,3-dione + L-Homocysteine (R01291, EC 4.4.1.21). Catalysed by S-ribosylhomocysteine lyase: SEET0819_20900.
(5) L-Homocysteine => L-Cystathionine. Reaction R10305. No gene is listed for this step.
(6) L-Cystathionine <=> L-Cysteine. Reaction R01001. No gene is listed for this step.

[Further reactions]
S-Adenosyl-L-methionine => S-Adenosylmethioninamine. S-Adenosyl-L-methionine + H+ <=> S-Adenosylmethioninamine + CO2 (R00178, EC 4.1.1.50). Catalysed by S-adenosylmethionine decarboxylase: SEET0819_07720.
S-Adenosylmethioninamine => 5'-Methylthioadenosine. S-Adenosylmethioninamine + Putrescine <=> 5'-Methylthioadenosine + Spermidine (R01920, EC 2.5.1.16). Catalysed by spermidine synthase: SEET0819_07725.
5'-Methylthioadenosine => 5-Methylthio-D-ribose. 5'-Methylthioadenosine + H2O <=> Adenine + 5-Methylthio-D-ribose (R01401, EC 3.2.2.9). Catalysed by adenosylhomocysteine nucleosidase: SEET0819_07965.
5'-Methylthioadenosine => S-Methyl-5-thio-D-ribose 1-phosphate. 5'-Methylthioadenosine + Orthophosphate <=> Adenine + S-Methyl-5-thio-D-ribose 1-phosphate (R01402, EC 2.4.2.28). Catalysed by purine-nucleoside/S-methyl-5'-thioadenosine phosphorylase / adenosine deaminase: SEET0819_20495.
4-Methylthio-2-oxobutanoic acid => L-Methionine. 4-Methylthio-2-oxobutanoic acid + L-Glutamate <=> L-Methionine + 2-Oxoglutarate (R07396, EC 2.6.1.57). Catalysed by aromatic-amino-acid transaminase: SEET0819_05055.
S-Adenosyl-L-methionine => S-Adenosyl-L-homocysteine. S-Adenosyl-L-methionine + DNA cytosine <=> S-Adenosyl-L-homocysteine + 5-Methylcytosine in DNA (R04858, EC 2.1.1.37). Catalysed by DNA (cytosine-5)-methyltransferase 1: SEET0819_16965.
L-Homoserine => O-Acetyl-L-homoserine. Acetyl-CoA + L-Homoserine <=> CoA + O-Acetyl-L-homoserine (R01776, EC 2.3.1.31). Catalysed by homoserine O-succinyltransferase/O-acetyltransferase: SEET0819_04705.
O-Acetyl-L-homoserine => L-Homocysteine. O-Acetyl-L-homoserine + Thiosulfate + Thioredoxin + H+ <=> L-Homocysteine + Sulfite + Thioredoxin disulfide + Acetate (R02026). Catalysed by cystathionine gamma-synthase: SEET0819_04345.
O-Acetyl-L-homoserine => L-Cystathionine. O-Acetyl-L-homoserine + L-Cysteine <=> L-Cystathionine + Acetate (R03217, EC 2.5.1.48). Catalysed by cystathionine gamma-synthase: SEET0819_04345.
O-Succinyl-L-homoserine => 2-Oxobutanoate. O-Succinyl-L-homoserine + H2O <=> 2-Oxobutanoate + Succinate + Ammonia (R00999, EC 2.5.1.48). Catalysed by cystathionine gamma-synthase: SEET0819_04345.
2-Oxobutanoate <=> (S)-2-Aminobutanoate. (S)-2-Aminobutanoate + 2-Oxoglutarate <=> 2-Oxobutanoate + L-Glutamate (R10991, EC 2.6.1.42). Catalysed by branched-chain amino acid aminotransferase: SEET0819_03360.
(S)-2-Aminobutanoate => gamma-L-Glutamyl-L-2-aminobutyrate. ATP + L-Glutamate + (S)-2-Aminobutanoate <=> ADP + Orthophosphate + gamma-L-Glutamyl-L-2-aminobutyrate (R10993, EC 6.3.2.2). Catalysed by glutamate---cysteine ligase: SEET0819_20905.
O-Succinyl-L-homoserine => L-Homocysteine. O-Succinyl-L-homoserine + Hydrogen sulfide <=> L-Homocysteine + Succinate (R01288, EC 2.5.1.48). Catalysed by cystathionine gamma-synthase: SEET0819_04345.
L-Cysteine <=> Pyruvate. L-Cysteine + H2O <=> Hydrogen sulfide + Pyruvate + Ammonia (R00782, EC 4.4.1.13, 4.4.1.28). Catalysed by cysteine-S-conjugate beta-lyase: SEET0819_15095, SEET0819_22810; cysteine-S-conjugate beta-lyase: SEET0819_14475; L-cysteine desulfidase: SEET0819_09250.
3-Sulfino-L-alanine => 3-Sulfinylpyruvate. 3-Sulfino-L-alanine + 2-Oxoglutarate <=> 3-Sulfinylpyruvate + L-Glutamate (R02619, EC 2.6.1.1). Catalysed by aspartate aminotransferase: SEET0819_11905.
Mercaptopyruvate => Pyruvate. Mercaptopyruvate + Thioredoxin <=> Hydrogen sulfide + Pyruvate + Thioredoxin disulfide (R03105, EC 2.8.1.2). Catalysed by thiosulfate/3-mercaptopyruvate sulfurtransferase: sseA (SEET0819_20115).
L-Cysteine <=> Mercaptopyruvate. L-Cysteine + 2-Oxoglutarate <=> Mercaptopyruvate + Glutamate (R00896, EC 2.6.1.1). Catalysed by aspartate aminotransferase: SEET0819_11905.
L-Cysteate <=> 3-Sulfopyruvate. L-Cysteate + 2-Oxoglutarate <=> 3-Sulfopyruvate + L-Glutamate (R02433, EC 2.6.1.1). Catalysed by aspartate aminotransferase: SEET0819_11905.
L-Cysteine <=> D-Cysteine (R00903, EC 5.1.1.10). Catalysed by amino-acid racemase: SEET0819_21945.
D-Cysteine => Pyruvate. D-Cysteine + H2O <=> Hydrogen sulfide + Ammonia + Pyruvate (R01874, EC 4.4.1.15). Catalysed by D-cysteine desulfhydrase: SEET0819_16775.
L-Cystine => Thiocysteine. L-Cystine + H2O <=> Pyruvate + Ammonia + Thiocysteine (R02408, EC 4.4.1.13). Catalysed by cysteine-S-conjugate beta-lyase: SEET0819_15095, SEET0819_22810; cysteine-S-conjugate beta-lyase: SEET0819_14475.
L-Serine => Dehydroalanine. L-Serine <=> Dehydroalanine + H2O (R00590, EC 4.3.1.17). Catalysed by L-serine dehydratase: SEET0819_15880, SEET0819_18155, SEET0819_21720, SEET0819_23210.
O-Phospho-L-serine <=> 3-Phosphonooxypyruvate. O-Phospho-L-serine + 2-Oxoglutarate <=> 3-Phosphonooxypyruvate + L-Glutamate (R04173, EC 2.6.1.52). Catalysed by phosphoserine aminotransferase: SEET0819_11800.
3-Phosphonooxypyruvate <=> 3-Phospho-D-glycerate. 3-Phospho-D-glycerate + NAD+ <=> 3-Phosphonooxypyruvate + NADH + H+ (R01513, EC 1.1.1.95). Catalysed by D-3-phosphoglycerate dehydrogenase / 2-oxoglutarate reductase: SEET0819_22290.
O-Phospho-L-serine => L-Cysteine. O-Phospho-L-serine + Hydrogen sulfide <=> L-Cysteine + Orthophosphate (R07274, EC 2.5.1.47). Catalysed by cysteine synthase: SEET0819_19600, SEET0819_09250.
O-Acetyl-L-serine => S-Sulfo-L-cysteine. O-Acetyl-L-serine + Thiosulfate <=> S-Sulfo-L-cysteine + Acetate (R03132, EC 2.5.1.144). Catalysed by S-sulfo-L-cysteine synthase (O-acetyl-L-serine-dependent): cysM (SEET0819_19655).
L-Methionine S-oxide => L-Methionine. L-Methionine + Thioredoxin disulfide + H2O <=> L-Methionine S-oxide + Thioredoxin (R02025, EC 1.8.4.14). Catalysed by L-methionine (R)-S-oxide reductase: SEET0819_15980.
(2R)-3-Sulfolactate <=> 3-Sulfopyruvate. (2R)-3-Sulfolactate + NAD+ <=> 3-Sulfopyruvate + NADH + H+ (R07136, EC 1.1.1.37). Catalysed by malate dehydrogenase: SEET0819_00400.

[Compounds on the reference map, across all species]
S-Adenosyl-L-methionine; S-Adenosyl-L-homocysteine; Pyruvate; L-Alanine; L-Aspartate; Glutathione; Sulfate; L-Serine; L-Methionine; Sulfite; L-Cysteine; 2-Oxobutanoate; L-Homocysteine; 5'-Methylthioadenosine; 3-Phospho-D-glycerate; L-Homoserine; Hydrogen sulfide; Methanethiol; L-Aspartate 4-semialdehyde; L-Cystine; L-Cysteate; 3-Sulfino-L-alanine; D-Cysteine; Mercaptopyruvate; O-Acetyl-L-serine; O-Phospho-L-serine; O-Acetyl-L-homoserine; O-Succinyl-L-homoserine; S-Adenosylmethioninamine; 4-Methylthio-2-oxobutanoic acid; 1-Aminocyclopropane-1-carboxylate; L-Homocystine; Thiocysteine; Dehydroalanine; L-Cystathionine; (S)-2-Aminobutanoate; L-Methionine S-oxide; 4-Phospho-L-aspartate; 5-Methylthio-D-ribose; N-Formylmethionine; 3-Phosphonooxypyruvate; S-Inosyl-L-homocysteine; S-Ribosyl-L-homocysteine; S-Methyl-5-thio-D-ribose 1-phosphate; S-Methyl-5-thio-D-ribulose 1-phosphate; Nicotianamine; Aminoacyl-L-methionine; S-Glutathionyl-L-cysteine; 3-Sulfinylpyruvate; 3-Sulfopyruvate; 3-Mercaptolactate; S-Sulfo-L-cysteine; Ethylene; 3-(Methylthio)propanoate; Sulfur dioxide; 1-Deoxy-D-xylulose 5-phosphate; HSO3-; (S)-3-Sulfolactate; (2R)-3-Sulfolactate; 1,2-Dihydroxy-5-(methylthio)pent-1-en-3-one; 2,3-Diketo-5-methylthiopentyl-1-phosphate; 2-Hydroxy-3-keto-5-methylthiopentenyl-1-phosphate; N-Acyl-L-homoserine lactone; 5'-S-Methyl-5'-thioinosine; gamma-L-Glutamyl-L-2-aminobutyrate; Ophthalmate; S-Methyl-1-thio-D-xylulose 5-phosphate

[Modules complete in this genome]
Cysteine biosynthesis, serine => cysteine (M00021)
Methionine biosynthesis, aspartate => homoserine => methionine (M00017)

[Related pathways]
Glycolysis / Gluconeogenesis; Alanine, aspartate and glutamate metabolism; Glycine, serine and threonine metabolism; Valine, leucine and isoleucine biosynthesis; Taurine and hypotaurine metabolism; Glutathione metabolism; Pyruvate metabolism; Propanoate metabolism; Pantothenate and CoA biosynthesis; Terpenoid backbone biosynthesis; Sulfur metabolism
